formaldehyde oxidation I in an organism or community that the file does not name
Subsystem of GCA_900537995.1 (dienerlab/2026_strain_course), a genome-scale metabolic model of an organism or community that the file does not name. It holds 4 reactions and 2 genes.

reaction | equation | compartment | EC | gene rule | PMID
rxn00558_c0: D-glucose-6-phosphate aldose-ketose-isomerase | D-glucose-6-phosphate ⇌ D-fructose-6-phosphate | cytosol | 5.3.1.9 | LR027880_1_1799 or LR027880_1_3678 | -
rxn02380_c0: beta-D-Glucose 6-phosphate ketol-isomerase | beta-D-Glucose 6-phosphate ⇌ D-fructose-6-phosphate | cytosol | 5.3.1.9 | LR027880_1_1799 or LR027880_1_3678 | -
rxn01977_c0: alpha-D-Glucose 6-phosphate ketol-isomerase | D-glucose-6-phosphate ⇌ beta-D-Glucose 6-phosphate | cytosol | 5.3.1.9 | LR027880_1_1799 or LR027880_1_3678 | -
rxn15364_c0: alpha-D-Glucose 6-phosphate ketol-isomerase | 6-O-phosphonato-alpha-D-glucopyranose ⇌ 6-O-phosphonato-beta-D-fructofuranose | cytosol | 5.3.1.9 | LR027880_1_1799 or LR027880_1_3678 | -